M1_S149.asm1 (Gibbons-Lab/2023_cdiff_venturelli): genome-scale metabolic model of an organism or community that the file does not name
File M1_S149.asm1.xml.gz in the GitHub repository Gibbons-Lab/2023_cdiff_venturelli.
Description: This model was built with CarveMe version 1.5.2

The model has 1339 reactions, 922 metabolites and 908 genes. Metabolites by compartment: cytosol 651, extracellular space 187, periplasm 84.
The model file names no subsystems; reactions are grouped by the subsystem or pathway that their identifiers have in BiGG, VMH, KEGG or MetaCyc, so a group may be only a fragment of its pathway.

Subsystems (reactions, genes):
- Exchange and demand reactions: 190, 0
- Transport: 123, 168
- Cofactor and Prosthetic Group Biosynthesis: 82, 73
- Nucleotide Salvage Pathway: 74, 61
- Alternate Carbon Metabolism: 67, 72
- Transport, Inner Membrane: 65, 34
- Transport, extracellular: 34, 62
- Transport, Outer Membrane Porin: 32, 0
- Glycerophospholipid metabolism: 32, 2
- Glycolysis / Gluconeogenesis: 30, 39
- Cell Envelope Biosynthesis: 28, 23
- Amino Acid Metabolism: 27, 4
- Arginine and proline metabolism: 24, 29
- Purine and Pyrimidine Biosynthesis: 23, 24
- Pyrimidine metabolism: 22, 11
- Butanoate metabolism: 18, 23
- Valine, leucine, and isoleucine metabolism: 16, 16
- Pyruvate metabolism: 15, 32
- Methionine Metabolism: 15, 15
- Pentose phosphate pathway: 14, 22
- Secondary transporters: 13, 21
- ATP-driven transport: 13, 25
- Threonine and Lysine Metabolism: 13, 20
- Histidine metabolism: 13, 16
- Purine metabolism: 12, 8
- Glycine and Serine Metabolism: 12, 14
- Tyrosine, Tryptophan, and Phenylalanine Metabolism: 12, 18
- Transport of unknown mechanism: 11, 1
- Inorganic Ion Transport and Metabolism: 11, 6
- Fructose and mannose metabolism: 10, 10
- Folate Metabolism: 9, 8
- Starch and sucrose metabolism: 8, 17
- Oxidative Phosphorylation: 8, 10
- Alanine, aspartate and glutamate metabolism: 7, 5
- Murein Recycling: 7, 6
- Membrane Lipid Metabolism: 7, 9
- Fatty Acid Degradation: 7, 5
- Citric Acid Cycle: 7, 9
- Cysteine Metabolism: 7, 13
- Glycine, serine and threonine metabolism: 7, 9
- Cofactor and Prosthetic Group Metabolism: 7, 5
- Stickland Reaction: 6, 8
- Nitrogen metabolism: 6, 4
- Phenylalanine, tyrosine and tryptophan biosynthesis: 6, 7
- PEP-dependent transporter: 6, 30
- Galactose metabolism: 6, 8
- Terpenoid backbone biosynthesis: 6, 4
- Metabolite Repair: 6, 1
- D-Arginine and D-ornithine metabolism: 5, 8
- Alanine and Aspartate Metabolism: 5, 15
- Oxidoreduction of electron transfer metabolites: 5, 15
- Transport, Outer Membrane: 5, 0
- Reactions with no subsystem: 5, 1
- Glutamate metabolism: 5, 13
- Glyoxylate and dicarboxylate metabolism: 5, 5
- Lipid Metabolism: 5, 2
- Leucine Fermentation: 5, 6
- Lysine biosynthesis: 4, 3
- PHAs Metabolism: 4, 0
- Central Metabolism: 4, 2
- Carbohydrates and related molecules: 4, 3
- Mannan Metabolism: 4, 1
- Fatty Acid Metabolism: 3, 1
- Pantothenate and CoA biosynthesis: 3, 3
- Glycerolipid metabolism: 3, 5
- Vitamin B12 and protoheme metabolism: 3, 3
- Alternate Carbon and Nitrogen source, Amines and Polyamines Metabolism: 3, 1
- Pyrimidine catabolism: 3, 3
- Redox Metabolism: 3, 1
- Valine, leucine and isoleucine degradation: 3, 4
- One carbon pool by folate: 3, 3
- Murein Biosynthesis: 3, 6
- Phosphonate and phosphate metabolism: 3, 6
- Thiamine metabolism: 3, 2
- Ubiquinone and other terpenoid-quinone biosynthesis: 2, 0
- Transport, ABC system: 2, 2
- Carbohydrate Metabolism: 2, 2
- aminophosphonate metabolism: 2, 2
- Nicotinate and nicotinamide metabolism: 2, 1
- Aromatic Compound degradation: 2, 0
- ROS Detoxification: 2, 2
- Amino acids and related molecules: 2, 2
- Fatty acid activation: 2, 1
- Cholesterol metabolism: 2, 1
- Nitrite metabolism: 2, 2
- Anaplerotic Reactions: 2, 2
- Channel-type facilitator: 2, 9
- Biomass and maintenance functions: 2, 2
- TCA cycle: 2, 2
- Gluconeogenesis: 2, 0
- Urea cycle and metabolism of amino groups: 1, 0
- Aromatic Acid Breakdown: 1, 1
- Energy Production and Conversion: 1, 1
- Lipids: 1, 1
- Riboflavin metabolism: 1, 1
- Nucleotides: 1, 1
- Coenzymes and prosthetic groups: 1, 1
- IMP Biosynthesis: 1, 1
- Lysine degradation: 1, 2
- Other Amino Acid Metabolism: 1, 1
- Folate biosynthesis: 1, 2
- Energy Metabolism: 1, 1
- Methane metabolism: 1, 2
- Iron uptake and metabolism: 1, 0
- Putative Transporters: 1, 1
- Glyoxylate Metabolism: 1, 1
- Glutathione metabolism: 1, 1
- Teichoic acid biosynthesis: 1, 0
- Vitamins and Cofactor Biosynthesis: 1, 0
- Sulfite metabolism: 1, 2
- Citrate cycle (TCA cycle): 1, 1
- Polyprenyl Metabolism: 1, 0
- Fatty acid elongation: 1, 1
- Cysteine and methionine metabolism: 1, 3
- Methylglyoxal Metabolism: 1, 1
- Nucleotide Metabolism: 1, 0
- NAD Metabolism: 1, 1
- Photorespiration/Glyoxylate Degredation: 1, 1
- CoA Biosynthesis: 1, 1
- Translation: 1, 0
- Aminosugar metabolism: 1, 1
- Amino sugar and nucleotide sugar metabolism: 1, 1

Biomass reaction Biomass reaction: 0.000223 10-Formyltetrahydrofolate + 0.513689 L-Alanine + 0.000223 S-Adenosyl-L-methionine + 0.295792 L-Arginine + 0.241055 L-Asparagine + 0.241055 L-Aspartate + 54.1248 ATP + 0.005205 Calcium + 0.005205 Chloride + 0.000576 Coenzyme A + 0.0001 Co2+ + 0.133508 CTP + 0.000709 Copper + 0.09158 L-Cysteine + 0.026166 DATP + 0.027017 DCTP + 0.027017 DGTP + 0.026166 DTTP + 0.000223 Flavin adenine dinucleotide oxidized + 0.006715 Fe2+ + 0.007808 Iron (Fe3+) + 0.26316 L-Glutamine + 0.26316 L-Glutamate + 0.612638 Glycine + 0.215096 GTP + 48.6015 H2O + 0.094738 L-Histidine + 0.290529 L-Isoleucine + 0.195193 Potassium + 0.450531 L-Leucine + 0.343161 L-Lysine + 0.153686 L-Methionine + 0.008675 Magnesium + 0.000223 5,10-Methylenetetrahydrofolate + 0.000691 Manganese + 0.0001 Menaquinol 8 + 0.001831 Nicotinamide adenine dinucleotide + 0.000447 Nicotinamide adenine dinucleotide phosphate + 0.185265 L-Phenylalanine + 0.221055 L-Proline + 0.000223 Pyridoxal 5'-phosphate + 0.000223 Riboflavin C17H20N4O6 + 0.215792 L-Serine + 0.004338 Sulfate + 0.000223 5,6,7,8-Tetrahydrofolate + 0.000223 Thiamine diphosphate + 0.253687 L-Threonine + 0.056843 L-Tryptophan + 0.137896 L-Tyrosine + 0.1 Undecaprenyl-diphospho-N-acetylmuramoyl-(N-acetylglucosamine)-L-ala-D-glu-meso-2,6-diaminopimeloyl-D-ala-D-ala + 0.144104 UTP + 0.423162 L-Valine + 0.000341 Zinc => 53.95 ADP + 53.95 H+ + 53.9457 Phosphate + 0.773903 Diphosphate